Pathway: 2-Oxocarboxylic acid metabolism - Rhodococcus triatomae
KEGG pathway rtm01210
Organism: Rhodococcus triatomae (Prokaryotes > Bacteria > Actinomycetota > Rhodococcus)
Genes are placed on KEGG's reference pathway by orthology. The organism may not use every step.
Class: Pathway map

2-Oxocarboxylic acids, also called 2-oxo acids and alpha-keto acids, are the most elementary set of metabolites that includes pyruvate (2-oxopropanoate), 2-oxobutanoate, oxaloacetate (2-oxosuccinate) and 2-oxoglutarate. This diagram illustrates the architecture of chain extension and modification reaction modules for 2-oxocarboxylic acids. The chain extension module RM001 is a tricarboxylic pathway where acetyl-CoA derived carbon is used to extend the chain length by one. The chain modification modules RM002 (including RM032) and RM033, together with a reductive amination step (RC00006 or RC00036), generate basic and branched-chain amino acids, respectively. The modification module RM030 is used in the biosynthesis of glucosinolates, a class of plant secondary metabolites, for conversion to oxime followed by addition of thio-glucose moiety. Furthermore, the chain extension from 2-oxoadipate to 2-oxosuberate is followed by coenzyme B biosynthesis in methonogenic archaea.

## Valine/isoleucine biosynthesis, pyruvate => valine / 2-oxobutanoate => isoleucine (module M00019, complete in this genome)
(1) Pyruvate => (S)-2-Acetolactate. (S)-2-Acetolactate + CO2 <=> 2 Pyruvate (R00226, EC 2.2.1.6). Catalysed by acetolactate synthase I/II/III large subunit: G4H71_07100, G4H71_18750; acetolactate synthase I/III small subunit: ilvN (G4H71_18755).
(2) (S)-2-Acetolactate <=> 3-Hydroxy-3-methyl-2-oxobutanoic acid (R05071, EC 1.1.1.86). Catalysed by ketol-acid reductoisomerase: ilvC (G4H71_18760).
(3) 3-Hydroxy-3-methyl-2-oxobutanoic acid => (R)-2,3-Dihydroxy-3-methylbutanoate. (R)-2,3-Dihydroxy-3-methylbutanoate + NADP+ <=> 3-Hydroxy-3-methyl-2-oxobutanoic acid + NADPH + H+ (R04440, EC 1.1.1.86). Catalysed by ketol-acid reductoisomerase: ilvC.
* Alternative to steps 2-3: (S)-2-Acetolactate => (R)-2,3-Dihydroxy-3-methylbutanoate. (R)-2,3-Dihydroxy-3-methylbutanoate + NADP+ <=> (S)-2-Acetolactate + NADPH + H+ (R04439, EC 1.1.1.86). Catalysed by ketol-acid reductoisomerase: ilvC.
(4) (R)-2,3-Dihydroxy-3-methylbutanoate => 3-Methyl-2-oxobutanoic acid. (R)-2,3-Dihydroxy-3-methylbutanoate <=> 3-Methyl-2-oxobutanoic acid + H2O (R04441, EC 4.2.1.9). Catalysed by dihydroxy-acid dehydratase: ilvD (G4H71_12375), ilvD (G4H71_18740).
(5) 3-Methyl-2-oxobutanoic acid <=> L-Valine. L-Valine + 2-Oxoglutarate <=> 3-Methyl-2-oxobutanoic acid + L-Glutamate (R01214, EC 2.6.1.42). Catalysed by branched-chain amino acid aminotransferase: G4H71_01120, G4H71_13960.
(6) New starting compound: 2-Oxobutanoate => (S)-2-Aceto-2-hydroxybutanoate. Pyruvate + 2-Oxobutanoate <=> (S)-2-Aceto-2-hydroxybutanoate + CO2 (R08648, EC 2.2.1.6). Catalysed by acetolactate synthase I/II/III large subunit: G4H71_07100, G4H71_18750; acetolactate synthase I/III small subunit: ilvN.
(7) (S)-2-Aceto-2-hydroxybutanoate <=> (R)-3-Hydroxy-3-methyl-2-oxopentanoate (R05069, EC 1.1.1.86). Catalysed by ketol-acid reductoisomerase: ilvC.
(8) (R)-3-Hydroxy-3-methyl-2-oxopentanoate => (R)-2,3-Dihydroxy-3-methylpentanoate. (R)-2,3-Dihydroxy-3-methylpentanoate + NADP+ <=> (R)-3-Hydroxy-3-methyl-2-oxopentanoate + NADPH + H+ (R05068, EC 1.1.1.86). Catalysed by ketol-acid reductoisomerase: ilvC.
(9) (R)-2,3-Dihydroxy-3-methylpentanoate => (S)-3-Methyl-2-oxopentanoic acid. (R)-2,3-Dihydroxy-3-methylpentanoate <=> (S)-3-Methyl-2-oxopentanoic acid + H2O (R05070, EC 4.2.1.9). Catalysed by dihydroxy-acid dehydratase: ilvD.
(10) (S)-3-Methyl-2-oxopentanoic acid <=> L-Isoleucine. L-Isoleucine + 2-Oxoglutarate <=> (S)-3-Methyl-2-oxopentanoic acid + L-Glutamate (R02199, EC 2.6.1.42). Catalysed by branched-chain amino acid aminotransferase: G4H71_01120, G4H71_13960.

## Citrate cycle, first carbon oxidation, oxaloacetate => 2-oxoglutarate (module M00010, complete in this genome)
(1) Oxaloacetate + Acetyl-CoA => Citrate. Citrate + CoA <=> Acetyl-CoA + H2O + Oxaloacetate (R00351, EC 2.3.3.1, 2.3.3.5). Catalysed by citrate synthase: G4H71_05935, G4H71_05955; 2-methylcitrate synthase: G4H71_17255.
(2) Citrate => Isocitrate. Citrate <=> cis-Aconitate + H2O (R01325, EC 4.2.1.3). Catalysed by aconitate hydratase A / 2-methylisocitrate dehydratase: acnA (G4H71_21195). Then: Isocitrate <=> cis-Aconitate + H2O (R01900, EC 4.2.1.3). Catalysed by aconitate hydratase A / 2-methylisocitrate dehydratase: acnA. Alternatively: Citrate <=> Isocitrate (R01324, EC 4.2.1.3). Catalysed by aconitate hydratase A / 2-methylisocitrate dehydratase: acnA.
(3) Isocitrate => 2-Oxoglutarate. Isocitrate + NADP+ <=> Oxalosuccinate + NADPH + H+ (R01899, EC 1.1.1.42). Catalysed by isocitrate dehydrogenase: G4H71_17385. Then: Oxalosuccinate <=> 2-Oxoglutarate + CO2 (R00268, EC 1.1.1.42). Catalysed by isocitrate dehydrogenase: G4H71_17385. Alternatively: Isocitrate + NADP+ <=> 2-Oxoglutarate + CO2 + NADPH + H+ (R00267, EC 1.1.1.42). Catalysed by isocitrate dehydrogenase: G4H71_17385.

## Leucine biosynthesis, 2-oxoisovalerate => 2-oxoisocaproate (module M00432, complete in this genome)
(1) 3-Methyl-2-oxobutanoic acid + Acetyl-CoA => alpha-Isopropylmalate. alpha-Isopropylmalate + CoA <=> Acetyl-CoA + 3-Methyl-2-oxobutanoic acid + H2O (R01213, EC 2.3.3.13). Catalysed by 2-isopropylmalate synthase: leuA (G4H71_08450).
(2) alpha-Isopropylmalate => (2R,3S)-3-Isopropylmalate. alpha-Isopropylmalate <=> 2-Isopropylmaleate + H2O (R03968, EC 4.2.1.33). Catalysed by 3-isopropylmalate/(R)-2-methylmalate dehydratase large subunit: leuC (G4H71_18815); 3-isopropylmalate/(R)-2-methylmalate dehydratase small subunit: leuD (G4H71_18820). Then: (2R,3S)-3-Isopropylmalate <=> 2-Isopropylmaleate + H2O (R04001, EC 4.2.1.33). Catalysed by 3-isopropylmalate/(R)-2-methylmalate dehydratase large subunit: leuC; 3-isopropylmalate/(R)-2-methylmalate dehydratase small subunit: leuD.
(3) (2R,3S)-3-Isopropylmalate => 4-Methyl-2-oxopentanoate. (2R,3S)-3-Isopropylmalate + NAD+ <=> (2S)-2-Isopropyl-3-oxosuccinate + NADH + H+ (R04426, EC 1.1.1.85). Catalysed by 3-isopropylmalate dehydrogenase: G4H71_00315, G4H71_18770. Then: 4-Methyl-2-oxopentanoate + CO2 <=> (2S)-2-Isopropyl-3-oxosuccinate (R01652). Non-enzymatic.

## Ectoine biosynthesis, aspartate => ectoine (module M00033, complete in this genome)
(1) L-Aspartate => 4-Phospho-L-aspartate. ATP + L-Aspartate <=> ADP + 4-Phospho-L-aspartate (R00480, EC 2.7.2.4). Catalysed by aspartate kinase: G4H71_08360.
(2) 4-Phospho-L-aspartate => L-Aspartate 4-semialdehyde. L-Aspartate 4-semialdehyde + Orthophosphate + NADP+ <=> 4-Phospho-L-aspartate + NADPH + H+ (R02291, EC 1.2.1.11). Catalysed by aspartate-semialdehyde dehydrogenase: G4H71_08355.
(3) L-Aspartate 4-semialdehyde => L-2,4-Diaminobutanoate. L-Glutamate + L-Aspartate 4-semialdehyde <=> 2-Oxoglutarate + L-2,4-Diaminobutanoate (R06977, EC 2.6.1.76). Catalysed by diaminobutyrate-2-oxoglutarate transaminase: ectB (G4H71_01815).
(4) L-2,4-Diaminobutanoate => N(gamma)-Acetyldiaminobutyrate. L-2,4-Diaminobutanoate + Acetyl-CoA <=> N(gamma)-Acetyldiaminobutyrate + CoA (R06978, EC 2.3.1.178). Catalysed by L-2,4-diaminobutyric acid acetyltransferase: ectA (G4H71_01810).
(5) N(gamma)-Acetyldiaminobutyrate => Ectoine. N(gamma)-Acetyldiaminobutyrate <=> H2O + Ectoine (R06979, EC 4.2.1.108). Catalysed by L-ectoine synthase: G4H71_01820.

## Ornithine biosynthesis, glutamate => ornithine (module M00028, partly present)
(1) L-Glutamate => N-Acetyl-L-glutamate. Acetyl-CoA + L-Glutamate <=> CoA + N-Acetyl-L-glutamate (R00259, EC 2.3.1.1). Catalysed by amino-acid N-acetyltransferase: G4H71_19605; glutamate N-acetyltransferase / amino-acid N-acetyltransferase: argJ (G4H71_00070); N-acetylglutamate synthase: G4H71_14720.
(2) N-Acetyl-L-glutamate => N-Acetyl-L-glutamate 5-phosphate. Reaction R02649. No gene is listed for this step.
(3) N-Acetyl-L-glutamate 5-phosphate => N-Acetyl-L-glutamate 5-semialdehyde. N-Acetyl-L-glutamate 5-semialdehyde + Orthophosphate + NADP+ <=> N-Acetyl-L-glutamate 5-phosphate + NADPH + H+ (R03443, EC 1.2.1.38). Catalysed by N-acetyl-gamma-glutamyl-phosphate reductase: G4H71_00075.
(4) N-Acetyl-L-glutamate 5-semialdehyde => N-Acetylornithine. N-Acetylornithine + 2-Oxoglutarate <=> N-Acetyl-L-glutamate 5-semialdehyde + L-Glutamate (R02283, EC 2.6.1.11). Catalysed by acetylornithine/N-succinyldiaminopimelate aminotransferase: G4H71_00060.
(5) N-Acetylornithine => L-Ornithine. N-Acetylornithine + L-Glutamate <=> L-Ornithine + N-Acetyl-L-glutamate (R02282, EC 2.3.1.35). Catalysed by glutamate N-acetyltransferase / amino-acid N-acetyltransferase: argJ.

## Isoleucine biosynthesis, pyruvate => 2-oxobutanoate (module M00535, partly present)
(1) Pyruvate => (R)-2-Methylmalate. Reaction R07399. No gene is listed for this step.
(2) (R)-2-Methylmalate => 2-Methylmaleate. (R)-2-Methylmalate <=> 2-Methylmaleate + H2O (R03896, EC 4.2.1.35). Catalysed by 3-isopropylmalate/(R)-2-methylmalate dehydratase large subunit: leuC; 3-isopropylmalate/(R)-2-methylmalate dehydratase small subunit: leuD.
(3) 2-Methylmaleate => D-erythro-3-Methylmalate. 2-Methylmaleate + H2O <=> D-erythro-3-Methylmalate (R03898, EC 4.2.1.35). Catalysed by 3-isopropylmalate/(R)-2-methylmalate dehydratase large subunit: leuC; 3-isopropylmalate/(R)-2-methylmalate dehydratase small subunit: leuD.
(4) D-erythro-3-Methylmalate => 2-Oxobutanoate. 2-Oxobutanoate + CO2 + NADH + H+ <=> D-erythro-3-Methylmalate + NAD+ (R00994, EC 1.1.1.85). Catalysed by 3-isopropylmalate dehydrogenase: G4H71_00315, G4H71_18770.

## Further reactions
* 2-Oxoglutarate <=> L-Glutamate. L-Alanine + 2-Oxoglutarate <=> Pyruvate + L-Glutamate (R00258, EC 2.6.1.2). Catalysed by alanine-synthesizing transaminase: G4H71_13550.
* 2-Oxoglutarate => Succinyl-CoA. 2-Oxoglutarate + CoA + NAD+ <=> Succinyl-CoA + CO2 + NADH + H+ (R08549, EC 1.2.1.105). Catalysed by dihydrolipoyl dehydrogenase: lpdA (G4H71_14930); multifunctional 2-oxoglutarate metabolism enzyme: G4H71_03535.
* 2-Oxoadipate => Glutaryl-CoA. 2-Oxoadipate + CoA + NAD+ <=> Glutaryl-CoA + CO2 + NADH + H+ (R01933, EC 1.2.1.-). Catalysed by dihydrolipoyl dehydrogenase: lpdA.
* 2-Oxoadipate <=> L-2-Aminoadipate. L-2-Aminoadipate + 2-Oxoglutarate <=> 2-Oxoadipate + L-Glutamate (R01939, EC 2.6.1.39). Catalysed by 2-aminoadipate transaminase: G4H71_17535.
* Pyruvate => Acetyl-CoA. Pyruvate + CoA + NAD+ <=> Acetyl-CoA + CO2 + NADH + H+ (R00209, EC 1.2.1.104). Catalysed by pyruvate dehydrogenase E1 component: aceE (G4H71_01300); dihydrolipoyl dehydrogenase: lpdA; pyruvate dehydrogenase E2 component (dihydrolipoyllysine-residue acetyltransferase): sucB (G4H71_01140).
* 3-Methyl-2-oxobutanoic acid => 2-Methylpropanoyl-CoA. 3-Methyl-2-oxobutanoic acid + CoA + NAD+ <=> 2-Methylpropanoyl-CoA + CO2 + NADH + H+ (R01210, EC 1.2.1.25). Catalysed by dihydrolipoyl dehydrogenase: lpdA.
* 2-Oxobutanoate <=> (S)-2-Aminobutanoate. (S)-2-Aminobutanoate + 2-Oxoglutarate <=> 2-Oxobutanoate + L-Glutamate (R10991, EC 2.6.1.42). Catalysed by branched-chain amino acid aminotransferase: G4H71_01120, G4H71_13960.
* (S)-3-Methyl-2-oxopentanoic acid => (S)-2-Methylbutanoyl-CoA. (S)-3-Methyl-2-oxopentanoic acid + CoA + NAD+ <=> (S)-2-Methylbutanoyl-CoA + CO2 + NADH + H+ (R03171, EC 1.2.1.25). Catalysed by dihydrolipoyl dehydrogenase: lpdA.
* alpha-Isopropylmalate => (2R,3S)-3-Isopropylmalate. (2R,3S)-3-Isopropylmalate <=> alpha-Isopropylmalate (R10170, EC 4.2.1.33). Catalysed by 3-isopropylmalate/(R)-2-methylmalate dehydratase large subunit: leuC; 3-isopropylmalate/(R)-2-methylmalate dehydratase small subunit: leuD.
* (2R,3S)-3-Isopropylmalate => 4-Methyl-2-oxopentanoate. (2R,3S)-3-Isopropylmalate + NAD+ <=> 4-Methyl-2-oxopentanoate + CO2 + NADH + H+ (R10052, EC 1.1.1.85). Catalysed by 3-isopropylmalate dehydrogenase: G4H71_00315, G4H71_18770.
* 4-Methyl-2-oxopentanoate <=> L-Leucine. L-Leucine + 2-Oxoglutarate <=> 4-Methyl-2-oxopentanoate + L-Glutamate (R01090, EC 2.6.1.42). Catalysed by branched-chain amino acid aminotransferase: G4H71_01120, G4H71_13960.
* 4-Methyl-2-oxopentanoate => 3-Methylbutanoyl-CoA. 4-Methyl-2-oxopentanoate + CoA + NAD+ <=> 3-Methylbutanoyl-CoA + CO2 + NADH + H+ (R01651, EC 1.2.1.25). Catalysed by dihydrolipoyl dehydrogenase: lpdA.
* L-Alanine <=> Pyruvate. L-Alanine + Glyoxylate <=> Pyruvate + Glycine (R00369, EC 2.6.1.-). Catalysed by 2-aminoadipate transaminase: G4H71_17535.
* 2-(2'-Methylthio)ethylmalic acid <=> 3-(2'-Methylthio)ethylmalic acid (R08620, EC 4.2.1.170). Catalysed by 3-isopropylmalate/(R)-2-methylmalate dehydratase large subunit: leuC.
* Links 2-Oxo-5-methylthiopentanoic acid and Homomethionine. 2-Oxo-5-methylthiopentanoic acid + L-Amino acid <=> Homomethionine + 2-Oxo acid (R08622, EC 2.6.1.-). Catalysed by branched-chain amino acid aminotransferase: G4H71_01120, G4H71_13960.
* 2-(3'-Methylthio)propylmalic acid <=> 3-(3'-Methylthio)propylmalic acid (R08624, EC 4.2.1.170). Catalysed by 3-isopropylmalate/(R)-2-methylmalate dehydratase large subunit: leuC.
* Links 2-Oxo-6-methylthiohexanoic acid and Dihomomethionine. 2-Oxo-6-methylthiohexanoic acid + L-Amino acid <=> Dihomomethionine + 2-Oxo acid (R08626, EC 2.6.1.-). Catalysed by branched-chain amino acid aminotransferase: G4H71_01120, G4H71_13960.
* 2-(4'-Methylthio)butylmalic acid <=> 3-(4'-Methylthio)butylmalic acid (R08628, EC 4.2.1.170). Catalysed by 3-isopropylmalate/(R)-2-methylmalate dehydratase large subunit: leuC.
* 2-(5'-Methylthio)pentylmalic acid <=> 3-(5'-Methylthio)pentylmalic acid (R08634, EC 4.2.1.170). Catalysed by 3-isopropylmalate/(R)-2-methylmalate dehydratase large subunit: leuC.
* 2-(6'-Methylthio)hexylmalic acid <=> 3-(6'-Methylthio)hexylmalic acid (R08641, EC 4.2.1.170). Catalysed by 3-isopropylmalate/(R)-2-methylmalate dehydratase large subunit: leuC.
* 2-(7'-Methylthio)heptylmalic acid <=> 3-(7'-Methylthio)heptylmalic acid (R08645, EC 4.2.1.170). Catalysed by 3-isopropylmalate/(R)-2-methylmalate dehydratase large subunit: leuC.

## Modules complete in this genome
* Valine/isoleucine biosynthesis, pyruvate => valine / 2-oxobutanoate => isoleucine (M00019)
* Ectoine biosynthesis, aspartate => ectoine (M00033)
* Citrate cycle, first carbon oxidation, oxaloacetate => 2-oxoglutarate (M00010)
* Citrate cycle, second carbon oxidation, 2-oxoglutarate => oxaloacetate (M00011)
* Leucine biosynthesis, 2-oxoisovalerate => 2-oxoisocaproate (M00432)
* Pyruvate oxidation, pyruvate => acetyl-CoA (M00307)

## Related pathways
* Citrate cycle (TCA cycle); Arginine biosynthesis; Alanine, aspartate and glutamate metabolism; Glycine, serine and threonine metabolism; Cysteine and methionine metabolism; Valine, leucine and isoleucine biosynthesis; Lysine biosynthesis; Lysine degradation; Pyruvate metabolism; Propanoate metabolism; Methane metabolism
